Beta-alanine metabolism in Campylobacter jejuni subsp jejuni LMG 23211
Subsystem of AGORA2 Campylobacter jejuni subsp jejuni LMG 23211, a genome-scale metabolic model of Campylobacter jejuni subsp jejuni LMG 23211, version 2.01. It holds 7 reactions and 10 genes.

- Alanopine + H2O + NAD+ <=> L-alanine + H+ + NADH + Pyruvate in the cytosol. 2,2-iminodipropanoate:NAD+ oxidoreductase (L-alanine-forming), encoded by WP_002937847.1.
- 2,3-diaminopropionate + H2O <=> 2 Ammonium + Pyruvate in the cytosol. 2,3-diaminopropanoate ammonia-lyase, encoded by WP_002937613.1.
- 4-Aminobutanal + H2O + NAD+ => 4-Aminobutanoate + 2 H+ + NADH in the cytosol. Aminobutyraldehyde Dehydrogenase (EC 1.2.1.-, 1.2.1.19, 1.2.1.3), encoded by WP_002937972.1 or (CJE96_RS07030 or WP_002866058.1) or CJE96_RS02885.
- 4-Aminobutanal + H2O + NADP+ <=> 4-Aminobutanoate + 2 H+ + NADPH in the cytosol. 4-Aminobutyraldehyde:nad[c]+ oxidoreductase (EC 1.2.1.3), encoded by WP_002937972.1.
- L-aspartate + H+ => beta-alanine + CO2 in the cytosol. Aspartate 1-Decarboxylase (EC 4.1.1.11, 4.1.1.15), encoded by WP_032595244.1 or CJE96_RS00705.
- beta-Alanyl-CoA <=> H+ + Ammonium + acryloyl-CoA(4-) in the cytosol. beta-Alanyl-CoA cmmonia-lyase, encoded by WP_002936530.1 or CJE96_RS07875.
- beta-Aminopropion aldehyde + H2O + NAD+ => beta-alanine + 2 H+ + NADH in the cytosol. Beta-Aminopropion Aldehyde:NAD+ Oxidoreductase, encoded by WP_002937972.1 or CJE96_RS02885.

Genes: WP_002937847.1, WP_002937613.1, WP_002937972.1, CJE96_RS07030, WP_002866058.1, CJE96_RS02885, WP_032595244.1, CJE96_RS00705, WP_002936530.1, CJE96_RS07875